One subsystem of BPE_RA9 (Devlin-Moyer/macaw), a genome-scale metabolic model of an organism or community that the file does not name: 3 reactions and 3 genes.

reaction | equation | compartment | EC | gene rule | PMID
phosphopantothenoylcysteine decarboxylase;4'-phosphopantothenoylcysteine decarboxylase | H+ + (R)-4'-phosphopantothenoyl-L-cysteine → CO2 + 4'-phosphopantetheine | system | 4.1.1.36 | BP1751 | -
pantetheine-phosphate adenylyltransferase;4'-phosphopantotheine adenylyltransferase;4'-phosphopantetheine adenylyltransferase | ATP + 4'-phosphopantetheine + H+ → 3'-dephospho-CoA + diphosphate | system | 2.7.7.3 | BP3471 | -
dephospho-CoA kinase | ATP + 3'-dephospho-CoA → ADP + CoA + H+ | system | 2.7.1.24 | BP3817 | -

Genes: BP3817, BP3471, BP1751

Subsystem: coenzyme A biosynthesis II (eukaryotic)